# Cardiolipin Biosynthesis CL(10:0/15:0/a-15:0/19:0) (SMP0177960)

Organism: Homo sapiens
Category: Metabolic

## Description
Cardiolipin (CL) is an important component of the inner mitochondrial membrane where it constitutes about 20% of the total lipid composition. It is essential for the optimal function of numerous enzymes that are involved in mitochondrial energy metabolism (Wikipedia). Cardiolipin biosynthesis occurs mainly in the mitochondria, but there also exists an alternative synthesis route for CDP-diacylglycerol that takes place in the endoplasmic reticulum. This second route may supplement this pathway. All membrane-localized enzymes are coloured dark green in the image. First, dihydroxyacetone phosphate (or glycerone phosphate) from glycolysis is used by the cytosolic enzyme glycerol-3-phosphate dehydrogenase [NAD(+)] to synthesize sn-glycerol 3-phosphate. Second, the mitochondrial outer membrane enzyme glycerol-3-phosphate acyltransferase esterifies an acyl-group to the sn-1 position of sn-glycerol 3-phosphate to form 1-acyl-sn-glycerol 3-phosphate (lysophosphatidic acid or LPA). Third, the enzyme 1-acyl-sn-glycerol-3-phosphate acyltransferase converts LPA into phosphatidic acid (PA or 1,2-diacyl-sn-glycerol 3-phosphate) by esterifying an acyl-group to the sn-2 position of the glycerol backbone. PA is then transferred to the inner mitochondrial membrane to continue cardiolipin synthesis. Fourth, magnesium-dependent phosphatidate cytidylyltransferase catalyzes the conversion of PA into CDP-diacylglycerol. Fifth, CDP-diacylglycerol--glycerol-3-phosphate 3-phosphatidyltransferase synthesizes phosphatidylglycerophosphate (PGP). Sixth, phosphatidylglycerophosphatase and protein-tyrosine phosphatase dephosphorylates PGP to form phosphatidylglycerol (PG). Last, cardiolipin synthase catalyzes the synthesis of cardiolipin by transferring a phosphatidyl group from a second CDP-diacylglycerol to PG. It requires a divalent metal cation cofactor.

## References
PMID 16678169, PMID 21173190, PMID 22409430, PMID 16460752, PMID 24549054, PMID 7772607, PMID 14702039, PMID 17974005